Glycerolipid metabolism in [Clostridium] sp. 28 17 & CAG:470 (metagenomic species pangenome msp_0856)
Subsystem of Gut microbiome atlas model msp_0856, a genome-scale metabolic model of [Clostridium] sp. 28 17 & CAG:470 (metagenomic species pangenome msp_0856). It holds 10 reactions.
The model file names no subsystems; reactions are grouped by the subsystem or pathway that their identifiers have in BiGG, VMH, KEGG or MetaCyc, so a group may be only a fragment of its pathway.

1. Glycerol:NAD+ oxidoreductase (rxn00763), EC 1.1.1.1, 1.1.1.2, 1.1.1.21, 1.1.1.72
   NADH + H+ + D-Glyceraldehyde => NAD + Glycerol  (cytosol)

2. ATP:glycerol 3-phosphotransferase (rxn00615), EC 2.7.1.30
   ATP + Glycerol => ADP + Glycerol-3-phosphate  (cytosol)

3. acyl-CoA:sn-glycerol-3-phosphate 1-O-acyltransferase (rxn05901), EC 2.3.1.15
   Glycerol-3-phosphate + Acyl-CoA => CoA + 1-Acyl-sn-glycerol 3-phosphate  (cytosol)

4. 1-acylglycerol-3-phosphate O-acyltransferase (rxn06140), EC 2.3.1.51
   1-Acyl-sn-glycerol 3-phosphate + Acyl-CoA => CoA + 1,2-diacyl-sn-glycerol 3-phosphate  (cytosol)

5. Glycerol hydro-lyase (rxn00768), EC 4.2.1.30
   Glycerol => H2O + 3-Hydroxypropanal  (cytosol)

6. Glycerol:NADP+ oxidoreductase (rxn00765), EC 1.1.1.1, 1.1.1.2, 1.1.1.21, 1.1.1.72
   NADPH + H+ + D-Glyceraldehyde => NADP + Glycerol  (cytosol)

7. Glycerol-ester acylhydrolase (rxn00983), EC 3.1.1.23, 3.1.1.79
   H2O + Glyceride => Carboxylic acid + H+ + Glycerol  (cytosol)

8. ATP:1,2-diacylglycerol 3-phosphotransferase (rxn06139), EC 2.7.1.107
   ATP + 1,2-Diacyl-sn-glycerol => ADP + 1,2-diacyl-sn-glycerol 3-phosphate  (cytosol)

9. UDPglucose:1,2-diacylglycerol 3-D-glucosyltransferase (rxn06219), EC 2.4.1.157
   UDP-glucose + 1,2-Diacyl-sn-glycerol <=> UDP + Glcbeta1->3acyl2Gro  (cytosol)

10. Diglucosyl diacylglycerol synthase (rxn06671), EC 2.4.1.-
   UDP-glucose + Glcbeta1->3acyl2Gro <=> UDP + Diglucosyl-diacylglycerol  (cytosol)